One subsystem of FuH2_transposed_filled_constrained (YahyaFarooqi/AntiGEM), a genome-scale metabolic model of Bacillus subtilis subsp. subtilis str. 168: 8 reactions and 10 genes.
The model file names no subsystems; reactions are grouped by the subsystem or pathway that their identifiers have in BiGG, VMH, KEGG or MetaCyc, so a group may be only a fragment of its pathway.

reaction | equation | compartment | EC | gene rule | PMID
Alkaline phosphatase  Dihydroneopterin | 2-Amino-4-hydroxy-6-(erythro-1,2,3-trihydroxypropyl)dihydropteridine triphosphate + 3 H2O => Dihydroneopterin + 2 H+ + 3 Phosphate | cytosol | 3.1.3.1 | phoA or phoB | -
Glycolaldehyde dehydrogenase | Glycolaldehyde + H2O + NAD+ => Glycolate + 2 H+ + NADH | cytosol | 1.2.1.21 | aldY or aldX or dhaS | -
2-amino-4-hydroxy-6-hydroxymethyldihydropteridine diphosphokinase | 2 Amino 4 hydroxy 6 hydroxymethyl 7 8 dihydropteridine + ATP => 2 Amino 4 hydroxy 6 hydroxymethyl 7 8 dihydropteridine diphosphate + AMP + H+ | cytosol | - | folK | -
Dihydropteroate synthase | 2 Amino 4 hydroxy 6 hydroxymethyl 7 8 dihydropteridine diphosphate + 4-Aminobenzoate => Dihydropteroate + Diphosphate | cytosol | 2.5.1.15 | folP | -
Methylenetetrahydrofolate dehydrogenase (NADP) | 5,10-Methylenetetrahydrofolate + NADP+ => 5,10-Methenyltetrahydrofolate + NADPH | cytosol | 1.5.1.5 | folD | -
Methenyltetrahydrofolate cyclohydrolase | H2O + 5,10-Methenyltetrahydrofolate => 10-Formyltetrahydrofolate + H+ | cytosol | 3.5.4.9, 1.5.1.15 | folD | -
Formyltetrahydrofolate deformylase | 10-Formyltetrahydrofolate + H2O => Formate + H+ + 5,6,7,8-Tetrahydrofolate | cytosol | 3.5.1.10 | purU | -
5 10 methylenetetrahydrofolatereductase  NADPH | 2 H+ + 5,10-Methylenetetrahydrofolate + NADPH => 5-Methyltetrahydrofolate + NADP+ | cytosol | 1.5.1.20 | samT | -

Genes: folP, phoA, phoB, aldY, aldX, dhaS, purU, folK, folD, samT

Subsystem: Folate Metabolism